Biosynthesis of nucleotide sugars - Vibrio vulnificus YJ016
KEGG pathway vvy01250
Organism: Vibrio vulnificus YJ016 (Prokaryotes > Bacteria > other Gammaproteobacteria > Vibrio)
The steps and any description are KEGG's general ones. This genome's genes are matched to them by orthology.
Class: Pathway map

UDP-MurNAc biosynthesis, Fru-6P => UDP-MurNAc (module M00995, complete in this genome):
1. D-Fructose 6-phosphate => D-Glucosamine 6-phosphate. L-Glutamine + D-Fructose 6-phosphate <=> L-Glutamate + D-Glucosamine 6-phosphate (R00768, EC 2.6.1.16). Catalysed by glutamine---fructose-6-phosphate transaminase (isomerizing): VV0502.
2. D-Glucosamine 6-phosphate => alpha-D-Glucosamine 1-phosphate. alpha-D-Glucosamine 1-phosphate <=> D-Glucosamine 6-phosphate (R02060, EC 5.4.2.10). Catalysed by phosphoglucosamine mutase: VV2713.
3. alpha-D-Glucosamine 1-phosphate => N-Acetyl-alpha-D-glucosamine 1-phosphate. Acetyl-CoA + alpha-D-Glucosamine 1-phosphate <=> CoA + N-Acetyl-alpha-D-glucosamine 1-phosphate (R05332, EC 2.3.1.157). Catalysed by bifunctional UDP-N-acetylglucosamine pyrophosphorylase / glucosamine-1-phosphate N-acetyltransferase: VV3249.
4. N-Acetyl-alpha-D-glucosamine 1-phosphate => UDP-N-acetyl-alpha-D-glucosamine. UTP + N-Acetyl-alpha-D-glucosamine 1-phosphate <=> Diphosphate + UDP-N-acetyl-alpha-D-glucosamine (R00416, EC 2.7.7.23). Catalysed by bifunctional UDP-N-acetylglucosamine pyrophosphorylase / glucosamine-1-phosphate N-acetyltransferase: VV3249.
5. UDP-N-acetyl-alpha-D-glucosamine => UDP-N-acetyl-3-(1-carboxyvinyl)-D-glucosamine. Phosphoenolpyruvate + UDP-N-acetyl-alpha-D-glucosamine <=> UDP-N-acetyl-3-(1-carboxyvinyl)-D-glucosamine + Orthophosphate (R00660, EC 2.5.1.7). Catalysed by UDP-N-acetylglucosamine 1-carboxyvinyltransferase: VV0461.
6. UDP-N-acetyl-3-(1-carboxyvinyl)-D-glucosamine => UDP-N-acetylmuramate. UDP-N-acetylmuramate + NAD+ <=> UDP-N-acetyl-3-(1-carboxyvinyl)-D-glucosamine + NADH + H+ (R03191, EC 1.3.1.98). Catalysed by UDP-N-acetylmuramate dehydrogenase: VV3170. Alternatively: UDP-N-acetylmuramate + NADP+ <=> UDP-N-acetyl-3-(1-carboxyvinyl)-D-glucosamine + NADPH + H+ (R03192, EC 1.3.1.98). Catalysed by UDP-N-acetylmuramate dehydrogenase: VV3170.

CMP-8eLeg5Ac7Ac biosynthesis, UDP-GlcNAc => CMP-8eLeg5Ac7Ac (module M01008, complete in this genome):
1. UDP-N-acetyl-alpha-D-glucosamine => UDP-2-acetamido-2,6-dideoxy-beta-L-arabino-hexos-4-ulose. UDP-N-acetyl-alpha-D-glucosamine <=> UDP-2-acetamido-2,6-dideoxy-beta-L-arabino-hexos-4-ulose + H2O (R09697, EC 4.2.1.115). Catalysed by UDP-N-acetylglucosamine 4,6-dehydratase: VV0309.
2. UDP-2-acetamido-2,6-dideoxy-beta-L-arabino-hexos-4-ulose => UDP-4-amino-4,6-dideoxy-N-acetyl-beta-L-idosamine. UDP-2-acetamido-2,6-dideoxy-beta-L-arabino-hexos-4-ulose + L-Glutamate <=> UDP-4-amino-4,6-dideoxy-N-acetyl-beta-L-idosamine + 2-Oxoglutarate (R12606, EC 2.6.1.-). Catalysed by UDP-4-amino-4,6-dideoxy-N-acetyl-beta-L-idosamine transaminase / UDP-N-acetylbacillosamine transaminase: VV0310.
3. UDP-4-amino-4,6-dideoxy-N-acetyl-beta-L-idosamine => UDP-2,4-diacetamido-2,4,6-trideoxy-beta-L-idose. UDP-4-amino-4,6-dideoxy-N-acetyl-beta-L-idosamine + Acetyl-CoA <=> UDP-2,4-diacetamido-2,4,6-trideoxy-beta-L-idose + CoA (R12561, EC 2.3.1.-). Catalysed by UDP-4-amino-4,6-dideoxy-N-acetyl-beta-L-idosamine acetyltransferase: VV0313.
4. UDP-2,4-diacetamido-2,4,6-trideoxy-beta-L-idose <=> UDP-2,4-diacetamido-2,4,6-trideoxy-beta-L-gulose (R12563, EC 5.1.3.-). Catalysed by UDP-2,4-diacetamido-2,4,6-trideoxy-beta-L-idose 2-epimerase: VV0311.
5. UDP-2,4-diacetamido-2,4,6-trideoxy-beta-L-gulose => 2,4-Diacetamido-2,4,6-trideoxy-beta-L-gulose. UDP-2,4-diacetamido-2,4,6-trideoxy-beta-L-gulose + H2O <=> 2,4-Diacetamido-2,4,6-trideoxy-beta-L-gulose + UDP (R12564, EC 3.6.1.-). Catalysed by UDP-2,4-diacetamido-2,4,6-trideoxy-beta-L-gulopyranose hydrolase / UDP-2-acetamido-4-(D-alanylamino)-2,4,6-trideoxy-alpha-D-mannopyranose hydrolase: VV0314.
6. 2,4-Diacetamido-2,4,6-trideoxy-beta-L-gulose => 5,7-Diacetamido-3,5,7,9-tetradeoxy-L-glycero-D-galacto-non-2-ulosonic acid. 2,4-Diacetamido-2,4,6-trideoxy-beta-L-gulose + Phosphoenolpyruvate + H2O <=> 5,7-Diacetamido-3,5,7,9-tetradeoxy-L-glycero-D-galacto-non-2-ulosonic acid + Orthophosphate (R12565, EC 2.5.1.-). Catalysed by 2,4-diacetamido-2,4,6-trideoxy-beta-L-gulose transferase: VV0312.
7. 5,7-Diacetamido-3,5,7,9-tetradeoxy-L-glycero-D-galacto-non-2-ulosonic acid => CMP-5,7-diacetamido-3,5,7,9-tetradeoxy-L-glycero-D-galacto-non-2-ulosonic acid. CTP + 5,7-Diacetamido-3,5,7,9-tetradeoxy-L-glycero-D-galacto-non-2-ulosonic acid <=> CMP-5,7-diacetamido-3,5,7,9-tetradeoxy-L-glycero-D-galacto-non-2-ulosonic acid + Diphosphate (R12568, EC 2.7.7.-). Catalysed by N,N'-diacetyl-8-epilegionaminate cytidylyltransferase: VV0316.

ADP-LDmanHep biosynthesis, sedoheptulose-7P => ADP-LDmanHep (module M00064, complete in this genome):
1. Sedoheptulose 7-phosphate <=> D-glycero-beta-D-manno-Heptose 7-phosphate (R05645, EC 5.3.1.28). Catalysed by D-sedoheptulose 7-phosphate isomerase: VV2518.
2. D-glycero-beta-D-manno-Heptose 7-phosphate => D-glycero-beta-D-manno-Heptose 1,7-bisphosphate. ATP + D-glycero-beta-D-manno-Heptose 7-phosphate <=> ADP + D-glycero-beta-D-manno-Heptose 1,7-bisphosphate (R05646, EC 2.7.1.167). Catalysed by D-beta-D-heptose 7-phosphate kinase / D-beta-D-heptose 1-phosphate adenosyltransferase: VV0582.
3. D-glycero-beta-D-manno-Heptose 1,7-bisphosphate => D-glycero-beta-D-manno-Heptose 1-phosphate. D-glycero-beta-D-manno-Heptose 1,7-bisphosphate + H2O <=> D-glycero-beta-D-manno-Heptose 1-phosphate + Orthophosphate (R05647, EC 3.1.3.82). Catalysed by D-glycero-D-manno-heptose 1,7-bisphosphate phosphatase: VV0893.
4. D-glycero-beta-D-manno-Heptose 1-phosphate => ADP-D-glycero-beta-D-manno-heptose. ATP + D-glycero-beta-D-manno-Heptose 1-phosphate <=> Diphosphate + ADP-D-glycero-beta-D-manno-heptose (R05644, EC 2.7.7.70). Catalysed by D-beta-D-heptose 7-phosphate kinase / D-beta-D-heptose 1-phosphate adenosyltransferase: VV0582.
5. ADP-D-glycero-beta-D-manno-heptose <=> ADP-L-glycero-beta-D-manno-heptose (R05176, EC 5.1.3.20). Catalysed by ADP-L-glycero-D-manno-heptose 6-epimerase: VV0327.

CMP-KDO biosynthesis, ribulose-5P => CMP-KDO (module M00063, complete in this genome):
1. D-Ribulose 5-phosphate => D-Arabinose 5-phosphate. D-Arabinose 5-phosphate <=> D-Ribulose 5-phosphate (R01530, EC 5.3.1.13). Catalysed by arabinose-5-phosphate isomerase: VV0453.
2. D-Arabinose 5-phosphate => 3-Deoxy-D-manno-octulosonate 8-phosphate. 3-Deoxy-D-manno-octulosonate 8-phosphate + Orthophosphate <=> Phosphoenolpyruvate + D-Arabinose 5-phosphate + H2O (R03254, EC 2.5.1.55). Catalysed by 2-dehydro-3-deoxyphosphooctonate aldolase (KDO 8-P synthase): VV0935.
3. 3-Deoxy-D-manno-octulosonate 8-phosphate => 3-Deoxy-D-manno-octulosonate. 3-Deoxy-D-manno-octulosonate 8-phosphate + H2O <=> 3-Deoxy-D-manno-octulosonate + Orthophosphate (R03350, EC 3.1.3.45). Catalysed by 3-deoxy-D-manno-octulosonate 8-phosphate phosphatase (KDO 8-P phosphatase): VV0452.
4. 3-Deoxy-D-manno-octulosonate => CMP-3-deoxy-D-manno-octulosonate. CTP + 3-Deoxy-D-manno-octulosonate <=> Diphosphate + CMP-3-deoxy-D-manno-octulosonate (R03351, EC 2.7.7.38). Catalysed by 3-deoxy-manno-octulosonate cytidylyltransferase (CMP-KDO synthetase): VV2353.

dTDP-L-Rha biosynthesis, Glc-1P => dTDP-L-Rha (module M00793, complete in this genome):
1. D-Glucose 1-phosphate => dTDP-glucose. dTTP + D-Glucose 1-phosphate <=> Diphosphate + dTDP-glucose (R02328, EC 2.7.7.24). Catalysed by glucose-1-phosphate thymidylyltransferase: VV0301.
2. dTDP-glucose => dTDP-4-oxo-6-deoxy-D-glucose. dTDP-glucose <=> dTDP-4-oxo-6-deoxy-D-glucose + H2O (R06513, EC 4.2.1.46). Catalysed by dTDP-glucose 4,6-dehydratase: VV0300.
3. dTDP-4-oxo-6-deoxy-D-glucose <=> dTDP-4-dehydro-beta-L-rhamnose (R06514, EC 5.1.3.13). Catalysed by dTDP-4-dehydrorhamnose 3,5-epimerase: VV0303.
4. dTDP-4-dehydro-beta-L-rhamnose => dTDP-L-rhamnose. dTDP-L-rhamnose + NADP+ <=> dTDP-4-dehydro-beta-L-rhamnose + NADPH + H+ (R02777, EC 1.1.1.133). Catalysed by dTDP-4-dehydrorhamnose reductase: VV0302.

dTDP-D-Fuc4NAc biosynthesis, Glc-1P => dTDP-D-Fuc4NAc (module M01025, complete in this genome):
1. D-Glucose 1-phosphate => dTDP-glucose. Reaction R02328 (VV0301), as in step 1 of module M00793.
2. dTDP-glucose => dTDP-4-oxo-6-deoxy-D-glucose. Reaction R06513 (VV0300), as in step 2 of module M00793.
3. dTDP-4-oxo-6-deoxy-D-glucose => dTDP-4-amino-4,6-dideoxy-D-galactose. dTDP-4-amino-4,6-dideoxy-D-galactose + 2-Oxoglutarate <=> dTDP-4-oxo-6-deoxy-D-glucose + L-Glutamate (R04438, EC 2.6.1.59). Catalysed by dTDP-4-amino-4,6-dideoxygalactose transaminase: VV0305.
4. dTDP-4-amino-4,6-dideoxy-D-galactose => dTDP-4-acetamido-4,6-dideoxy-alpha-D-galactose. Acetyl-CoA + dTDP-4-amino-4,6-dideoxy-D-galactose <=> CoA + dTDP-4-acetamido-4,6-dideoxy-alpha-D-galactose (R10142, EC 2.3.1.210). Catalysed by dTDP-4-amino-4,6-dideoxy-D-galactose acyltransferase: VV0304.

GDP-Man biosynthesis, Fru-6P => GDP-Man (module M01000, complete in this genome):
1. D-Fructose 6-phosphate <=> D-Mannose 6-phosphate. D-Mannose 6-phosphate <=> D-Fructose 6-phosphate (R00772, EC 5.3.1.8). Catalysed by mannose-6-phosphate isomerase: VVA0187, VVA1064, VVA1390.
2. D-Mannose 6-phosphate <=> D-Mannose 1-phosphate (R01818, EC 5.4.2.8). Catalysed by phosphomannomutase: VV0353, VVA1117.
3. D-Mannose 1-phosphate => GDP-mannose. GTP + D-Mannose 1-phosphate <=> Diphosphate + GDP-mannose (R00885, EC 2.7.7.13). Catalysed by mannose-1-phosphate guanylyltransferase: VV0352.

UDP-Gal biosynthesis, Gal => UDP-Gal (module M00554, complete in this genome):
1. alpha-D-Galactose => alpha-D-Galactose 1-phosphate. ATP + alpha-D-Galactose <=> ADP + alpha-D-Galactose 1-phosphate (R01092, EC 2.7.1.6). Catalysed by galactokinase: VV2637.
2. alpha-D-Galactose 1-phosphate => UDP-alpha-D-galactose. UDP-glucose + alpha-D-Galactose 1-phosphate <=> D-Glucose 1-phosphate + UDP-alpha-D-galactose (R00955, EC 2.7.7.12). Catalysed by UDPglucose--hexose-1-phosphate uridylyltransferase: VV2638, VVA1617.

GDP-L-Fuc biosynthesis, GDP-Man => GDP-L-Fuc (module M01016, complete in this genome):
1. GDP-mannose => GDP-4-dehydro-6-deoxy-D-mannose. GDP-mannose <=> GDP-4-dehydro-6-deoxy-D-mannose + H2O (R00888, EC 4.2.1.47). Catalysed by GDPmannose 4,6-dehydratase: VV0349.
2. GDP-4-dehydro-6-deoxy-D-mannose => GDP-L-fucose. GDP-L-fucose + NADP+ <=> GDP-4-dehydro-6-deoxy-D-mannose + NADPH + H+ (R05692, EC 1.1.1.271). Catalysed by GDP-L-fucose synthase: VV0350.

UDP-ManNAcA biosynthesis, UDP-GlcNAc => UDP-ManNAcA (module M01014, complete in this genome):
1. UDP-N-acetyl-alpha-D-glucosamine <=> UDP-N-acetyl-D-mannosamine (R00420, EC 5.1.3.14). Catalysed by UDP-N-acetylglucosamine 2-epimerase (non-hydrolysing): VV0341.
2. UDP-N-acetyl-D-mannosamine => UDP-N-acetyl-D-mannosaminouronate. UDP-N-acetyl-D-mannosamine + 2 NAD+ + H2O <=> UDP-N-acetyl-D-mannosaminouronate + 2 NADH + 2 H+ (R03317, EC 1.1.1.336). Catalysed by UDP-N-acetyl-D-mannosaminuronic acid dehydrogenase: VV0342.

UDP-Glc biosynthesis, Glc => UDP-Glc (module M00549, partly present):
1. alpha-D-Glucose => alpha-D-Glucose 6-phosphate. Reaction R01786 or R02189. No gene is listed for this step.
2. alpha-D-Glucose 6-phosphate => D-Glucose 1-phosphate. D-Glucose 1-phosphate <=> alpha-D-Glucose 6-phosphate (R00959, EC 5.4.2.2). Catalysed by phosphoglucomutase: VV1020.
3. D-Glucose 1-phosphate => UDP-glucose. UTP + D-Glucose 1-phosphate <=> Diphosphate + UDP-glucose (R00289, EC 2.7.7.9). Catalysed by UTP--glucose-1-phosphate uridylyltransferase: VV0366, VV2955.

GDP-DDmanHep biosynthesis, sedoheptulose-7P => GDP-DDmanHep (module M01028, partly present):
1. Sedoheptulose 7-phosphate <=> D-glycero-alpha-D-manno-Heptose 7-phosphate (R09769, EC 5.3.1.28). Catalysed by D-sedoheptulose 7-phosphate isomerase: VV2518.
2. D-glycero-alpha-D-manno-Heptose 7-phosphate => D-glycero-alpha-D-manno-Heptose 1,7-bisphosphate. Reaction R09770. No gene is listed for this step.
3. D-glycero-alpha-D-manno-Heptose 1,7-bisphosphate => D-glycero-alpha-D-manno-Heptose 1-phosphate. D-glycero-alpha-D-manno-Heptose 1,7-bisphosphate + H2O <=> D-glycero-alpha-D-manno-Heptose 1-phosphate + Orthophosphate (R09771, EC 3.1.3.83). Catalysed by D-glycero-D-manno-heptose 1,7-bisphosphate phosphatase: VV0893.
4. D-glycero-alpha-D-manno-Heptose 1-phosphate => GDP-D-glycero-alpha-D-manno-heptose. Reaction R09772. No gene is listed for this step.

Further reactions:
  UDP-N-acetyl-alpha-D-glucosamine => UDP-2-acetamido-4-dehydro-2,6-dideoxyglucose. UDP-N-acetyl-alpha-D-glucosamine <=> UDP-2-acetamido-4-dehydro-2,6-dideoxyglucose + H2O (R10266, EC 4.2.1.135). Catalysed by UDP-N-acetylglucosamine 4,6-dehydratase: VV0364; UDP-N-acetylglucosamine 4,6-dehydratase: VV0309.
  UDP-2-acetamido-4-dehydro-2,6-dideoxyglucose => UDP-2-acetamido-4-amino-2,4,6-trideoxy-alpha-D-glucose. UDP-2-acetamido-4-amino-2,4,6-trideoxy-alpha-D-glucose + 2-Oxoglutarate <=> UDP-2-acetamido-4-dehydro-2,6-dideoxyglucose + L-Glutamate (R04529, EC 2.6.1.34). Catalysed by UDP-4-amino-4,6-dideoxy-N-acetyl-beta-L-idosamine transaminase / UDP-N-acetylbacillosamine transaminase: VV0310.
  UDP-2-acetamido-4-(D-alanylamino)-2,4,6-trideoxy-alpha-D-mannopyranose => 2-Acetamido-4-(D-alanylamino)-2,4,6-trideoxy-D-mannopyranose. UDP-2-acetamido-4-(D-alanylamino)-2,4,6-trideoxy-alpha-D-mannopyranose + H2O <=> 2-Acetamido-4-(D-alanylamino)-2,4,6-trideoxy-D-mannopyranose + UDP (R12559, EC 3.6.1.-). Catalysed by UDP-2,4-diacetamido-2,4,6-trideoxy-beta-L-gulopyranose hydrolase / UDP-2-acetamido-4-(D-alanylamino)-2,4,6-trideoxy-alpha-D-mannopyranose hydrolase: VV0314.
  1,6-Anhydro-N-acetyl-beta-muramate => N-Acetylmuramic acid 6-phosphate. ATP + 1,6-Anhydro-N-acetyl-beta-muramate + H2O <=> ADP + N-Acetylmuramic acid 6-phosphate (R12755, EC 2.7.1.170). Catalysed by anhydro-N-acetylmuramic acid kinase: VV0699.
  UDP-glucose => UDP-glucuronate. UDP-glucose + H2O + 2 NAD+ <=> UDP-glucuronate + 2 NADH + 2 H+ (R00286, EC 1.1.1.22). Catalysed by UDPglucose 6-dehydrogenase: VV0365.
  N-Acetyl-D-glucosamine => N-Acetyl-D-glucosamine 6-phosphate. ATP + N-Acetyl-D-glucosamine <=> ADP + N-Acetyl-D-glucosamine 6-phosphate (R01201, EC 2.7.1.59). Catalysed by N-acetylglucosamine kinase: VV1719.
  UDP-glucose <=> UDP-alpha-D-galactose (R00291, EC 5.1.3.2). Catalysed by UDP-glucose 4-epimerase: VV2639, VV3026, VVA1618.
  D-Glucose 1-phosphate => ADP-glucose. ATP + D-Glucose 1-phosphate <=> Diphosphate + ADP-glucose (R00948, EC 2.7.7.27). Catalysed by glucose-1-phosphate adenylyltransferase: VV2313, VVA0721.
  alpha-D-Glucose 6-phosphate <=> D-Fructose 6-phosphate (R13199, EC 5.3.1.9). Catalysed by glucose-6-phosphate isomerase: VV2975.

Modules complete in this genome:
  CMP-KDO biosynthesis, ribulose-5P => CMP-KDO (M00063)
  ADP-LDmanHep biosynthesis, sedoheptulose-7P => ADP-LDmanHep (M00064)
  UDP-Gal biosynthesis, Gal => UDP-Gal (M00554)
  dTDP-L-Rha biosynthesis, Glc-1P => dTDP-L-Rha (M00793)
  UDP-GlcNAc biosynthesis, prokaryotes, Fru-6P => UDP-GlcNAc (M00909)
  UDP-MurNAc biosynthesis, Fru-6P => UDP-MurNAc (M00995)
  GDP-L-Fuc biosynthesis, GDP-Man => GDP-L-Fuc (M01016)
  UDP-ManNAcA biosynthesis, UDP-GlcNAc => UDP-ManNAcA (M01014)
  CMP-8eLeg5Ac7Ac biosynthesis, UDP-GlcNAc => CMP-8eLeg5Ac7Ac (M01008)
  dTDP-D-Fuc4NAc biosynthesis, Glc-1P => dTDP-D-Fuc4NAc (M01025)
  GDP-Man biosynthesis, Fru-6P => GDP-Man (M01000)
